SRR9220197.asm1 (Gibbons-Lab/2021_microbiome_course_data): Aromatic Compounds Degradation, B Ketoadipate pathway
Organism: an organism or community that the file does not name
4 reactions and 1 gene.
The model file names no subsystems; reactions are grouped by the subsystem or pathway that their identifiers have in BiGG, VMH, KEGG or MetaCyc, so a group may be only a fragment of its pathway.

1. 3-oxoadipate enol-lactone hydrolase, EC 3.1.1.24
   5-Oxo-4,5-dihydrofuran-2-acetate + H2O -> 3-Oxoadipate + H+  (cytosol)

2. 3-oxoadipate CoA-transferase, EC 2.8.3.6
   3-Oxoadipate + Succinyl-CoA -> 3-Oxoadipyl-CoA + Succinate  (cytosol)

3. Protocatechuate 3 4 dioxygenase, EC 1.13.11.3
   3,4-Dihydroxybenzoate + O2 -> Cis,cis-Butadiene-1,2,4-tricarboxylate + 2 H+  (cytosol)

4. 3 carboxy cis cis muconate cycloisomerase, EC 5.5.1.2
   Cis,cis-Butadiene-1,2,4-tricarboxylate + H+ -> 4-Carboxymuconolactone  (cytosol)
   Genes: k141_21_469